AGORA2 Haemophilus parainfluenzae HK262: Vitamin B6 metabolism
Organism: Haemophilus parainfluenzae HK262
11 reactions and 13 genes.
Reactions are grouped by the subsystem they have in other AGORA2 strains.

reaction | equation | compartment | EC | gene rule | PMID
E4PD: Erythrose 4-phosphate dehydrogenase | D-Erythrose 4-phosphate + H2O + NAD+ <=> 4-Phospho-D-erythronate + 2 H+ + NADH | cytoplasm | 1.2.1.72 | 1095745.3.1258.peg | -
PERD: Erythronate 4-phosphate (4per) dehydrogenase | 4-Phospho-D-erythronate + NAD+ <=> H+ + NADH + 2-Oxo-3-hydroxy-4-phosphobutanoate | cytoplasm | 1.1.1.290 | 1095745.3.811_4.peg | -
OHPBAT: O-Phospho-4-hydroxy-L-threonine:2-oxoglutarate aminotransferase | L-glutamate + 2-Oxo-3-hydroxy-4-phosphobutanoate <=> 2-Oxoglutarate + O-Phospho-4-hydroxy-L-threonine | cytoplasm | 2.6.1.52 | 1095745.3.625.peg | -
4HTHRS: 4-Hydroxy-L-threonine synthase | H2O + O-Phospho-4-hydroxy-L-threonine => 4-Hydroxy-L-threonine + phosphate | cytoplasm | 4.2.3.1 | WP_005697076.1 or HMPREF1118_RS09570 | -
PLPS: Pyridoxine biosynthesis glutamine amidotransferase | Glyceraldehyde 3-phosphate + L-glutamine + D-ribulose 5-phosphate(2-) => L-glutamate + 3 H2O + H+ + phosphate + Pyridoxal 5-phosphate | cytoplasm | 2.4.2.- | - | -
PYDAMK: Pyridoxamine Kinase | ATP + Pyridoxamine => ADP + H+ + Pyridoxamine 5-phosphate | cytoplasm | 2.7.1.35 | WP_005697149.1 or HMPREF1118_RS09205 or HMPREF1118_RS09565 or WP_005697139.1 | -
PYAM5POr: Pyridoxamine 5-Phosphate Oxidase | H2O + O2 + Pyridoxamine 5-phosphate => Hydrogen peroxide + Ammonium + Pyridoxal 5-phosphate | cytoplasm | 1.4.3.5 | WP_005699188.1 or HMPREF1118_RS00325 | -
PYDXK: Pyridoxal Kinase | ATP + Pyridoxal => ADP + H+ + Pyridoxal 5-phosphate | cytoplasm | 2.7.1.35 | 1095745.3.118_11.peg | -
PYDXNK: Pyridoxine Kinase | ATP + Pyridoxine => ADP + H+ + Pyridoxine 5-phosphate | cytoplasm | 2.7.1.35 | WP_005697149.1 or HMPREF1118_RS09205 or WP_005697139.1 or HMPREF1118_RS09565 | -
PDX5PO: Pyridoxine 5-Phosphate Oxidase | O2 + Pyridoxine 5-phosphate => Hydrogen peroxide + Pyridoxal 5-phosphate | cytoplasm | 1.4.3.5 | 1095745.3.1925.peg | -
PDX5PO2: pyridoxine 5-phosphate oxidase (anaerboic | NAD+ + Pyridoxine 5-phosphate => H+ + NADH + Pyridoxal 5-phosphate | cytoplasm | 1.4.3.5 | - | -

Genes: WP_005697076.1, HMPREF1118_RS09570, 1095745.3.1258.peg, 1095745.3.625.peg, 1095745.3.1925.peg, 1095745.3.811_4.peg, WP_005699188.1, HMPREF1118_RS00325, WP_005697149.1, HMPREF1118_RS09205, HMPREF1118_RS09565, WP_005697139.1, 1095745.3.118_11.peg